Transport, extracellular in Lactobacillus paracasei Lc 10 (part 1 of 2)
Subsystem of AGORA2 Lactobacillus paracasei Lc 10, a genome-scale metabolic model of Lactobacillus paracasei Lc 10, version 2.01. It holds 165 reactions and 174 genes.
Reactions are grouped by the subsystem they have in other AGORA2 strains.

1. 2-Demethylmenaquinone 8 uptake via ABC transporter
   2-Demethylmenaquinone 8 [extracellular] + ATP [cytoplasm] + H2O [cytoplasm] → 2-Demethylmenaquinone 8 [cytoplasm] + ADP [cytoplasm] + H+ [cytoplasm] + phosphate [cytoplasm]

2. 4-aminobenzoic acid transport via proton symport
   4-Aminobenzoate [extracellular] + H+ [extracellular] → 4-Aminobenzoate [cytoplasm] + H+ [cytoplasm]

3. Transport of 4-Aminobutyrate  via Proton Symport, Reversible
   4-Aminobutanoate [extracellular] + H+ [extracellular] ⇌ 4-Aminobutanoate [cytoplasm] + H+ [cytoplasm]

4. Acetaldehyde Reversible Transport
   Acetaldehyde [extracellular] ⇌ Acetaldehyde [cytoplasm]

5. N-Acetyl-D-glucosamine transport via PEP:Pyr PTS, EC 2.7.1.69
   N-acetyl-D-glucosamine [extracellular] + Phosphoenolpyruvate [cytoplasm] → N-acetyl-D-glucosamine 6-phosphate(2-) [cytoplasm] + Pyruvate [cytoplasm]
   Genes: unknown genes and LCALC10_RS05215

6. acetate transporter
   Acetate [extracellular] ⇌ Acetate [cytoplasm]

7. Adenosylcobalamin transport via ABC system
   Adenosylcobalamin [extracellular] + ATP [cytoplasm] + H2O [cytoplasm] → Adenosylcobalamin [cytoplasm] + ADP [cytoplasm] + H+ [cytoplasm] + phosphate [cytoplasm]
   Genes: 1051655.5.2304_58.peg

8. L-alanyl-L-aspartate transport via ABC system
   L-alanyl-L-aspartate [extracellular] + ATP [cytoplasm] + H2O [cytoplasm] → ADP [cytoplasm] + L-alanyl-L-aspartate [cytoplasm] + H+ [cytoplasm] + phosphate [cytoplasm]
   Genes: LCALC10_RS04650 or LCALC10_RS04145 or LCALC10_RS05920 or LCALC10_RS04135 or LCALC10_RS04635 or LCALC10_RS05930 or LCALC10_RS05915 or LCALC10_RS04645 or LCALC10_RS04140 or LCALC10_RS01060 or LCALC10_RS12600 or LCALC10_RS04625 or LCALC10_RS05935 or LCALC10_RS0113735 or LCALC10_RS11970 or LCALC10_RS04125

9. L-alanyl-L-glutamine transport via ABC system
   L-alanyl-L-glutamine [extracellular] + ATP [cytoplasm] + H2O [cytoplasm] → ADP [cytoplasm] + L-alanyl-L-glutamine [cytoplasm] + H+ [cytoplasm] + phosphate [cytoplasm]
   Genes: LCALC10_RS05920 or LCALC10_RS04650 or LCALC10_RS04145 or LCALC10_RS04135 or LCALC10_RS04635 or LCALC10_RS05930 or LCALC10_RS04645 or LCALC10_RS05915 or LCALC10_RS04140 or LCALC10_RS04125 or LCALC10_RS04625 or LCALC10_RS05935 or LCALC10_RS12600 or LCALC10_RS01060 or LCALC10_RS11970 or LCALC10_RS0113735

10. L-alanyl-L-glutamate transport via ABC system
   L-alanyl-L-glutamate [extracellular] + ATP [cytoplasm] + H2O [cytoplasm] → ADP [cytoplasm] + L-alanyl-L-glutamate [cytoplasm] + H+ [cytoplasm] + phosphate [cytoplasm]
   Genes: LCALC10_RS05920 or LCALC10_RS04145 or LCALC10_RS04650 or LCALC10_RS05930 or LCALC10_RS04635 or LCALC10_RS04135 or LCALC10_RS04645 or LCALC10_RS05915 or LCALC10_RS04140 or LCALC10_RS04125 or LCALC10_RS04625 or LCALC10_RS05935 or LCALC10_RS01060 or LCALC10_RS12600 or LCALC10_RS11970 or LCALC10_RS0113735

11. L-alanylglycine transport via ABC system
   L-alanylglycine [extracellular] + ATP [cytoplasm] + H2O [cytoplasm] → ADP [cytoplasm] + L-alanylglycine [cytoplasm] + H+ [cytoplasm] + phosphate [cytoplasm]
   Genes: LCALC10_RS05920 or LCALC10_RS04650 or LCALC10_RS04145 or LCALC10_RS04135 or LCALC10_RS04635 or LCALC10_RS05930 or LCALC10_RS04140 or LCALC10_RS05915 or LCALC10_RS04645 or LCALC10_RS11970 or LCALC10_RS0113735 or LCALC10_RS04625 or LCALC10_RS05935 or LCALC10_RS01060 or LCALC10_RS12600 or LCALC10_RS04125

12. L-alanyl-L-histidine transport via ABC system
   L-alanyl-L-histidine [extracellular] + ATP [cytoplasm] + H2O [cytoplasm] → ADP [cytoplasm] + L-alanyl-L-histidine [cytoplasm] + H+ [cytoplasm] + phosphate [cytoplasm]
   Genes: LCALC10_RS04145 or LCALC10_RS04650 or LCALC10_RS05920 or LCALC10_RS04135 or LCALC10_RS05930 or LCALC10_RS04635 or LCALC10_RS04140 or LCALC10_RS04645 or LCALC10_RS05915 or LCALC10_RS11970 or LCALC10_RS0113735 or LCALC10_RS04625 or LCALC10_RS05935 or LCALC10_RS01060 or LCALC10_RS12600 or LCALC10_RS04125

13. L-alanyl-L-leucine transport via ABC system
   L-alanyl-L-leucine [extracellular] + ATP [cytoplasm] + H2O [cytoplasm] → ADP [cytoplasm] + L-alanyl-L-leucine [cytoplasm] + H+ [cytoplasm] + phosphate [cytoplasm]
   Genes: LCALC10_RS05920 or LCALC10_RS04650 or LCALC10_RS04145 or LCALC10_RS05930 or LCALC10_RS04635 or LCALC10_RS04135 or LCALC10_RS04140 or LCALC10_RS04645 or LCALC10_RS05915 or LCALC10_RS04125 or LCALC10_RS04625 or LCALC10_RS05935 or LCALC10_RS01060 or LCALC10_RS12600 or LCALC10_RS0113735 or LCALC10_RS11970

14. Transport of Alanine via Pat4
   L-alanine [extracellular] ⇌ L-alanine [cytoplasm]
   Genes: 1051655.5.972.peg

15. L-alanyl-L-threonine transport via ABC system
   L-alanyl-L-threonine [extracellular] + ATP [cytoplasm] + H2O [cytoplasm] → ADP [cytoplasm] + L-alanyl-L-threonine [cytoplasm] + H+ [cytoplasm] + phosphate [cytoplasm]
   Genes: LCALC10_RS05920 or LCALC10_RS04145 or LCALC10_RS04650 or LCALC10_RS05930 or LCALC10_RS04635 or LCALC10_RS04135 or LCALC10_RS04140 or LCALC10_RS05915 or LCALC10_RS04645 or LCALC10_RS04125 or LCALC10_RS01060 or LCALC10_RS12600 or LCALC10_RS04625 or LCALC10_RS05935 or LCALC10_RS0113735 or LCALC10_RS11970

16. L-alanine transport in via proton symport
   L-alanine [extracellular] + H+ [extracellular] → L-alanine [cytoplasm] + H+ [cytoplasm]

17. arbutin transport via PEP:Pyr PTS
   Arbutin [extracellular] + Phosphoenolpyruvate [cytoplasm] → Arbutin 6-phosphate [cytoplasm] + Pyruvate [cytoplasm]
   Genes: (LCALC10_RS03470 or LCALC10_RS08395 or LCALC10_RS00505) and unknown gene and (LCALC10_RS08395 or LCALC10_RS00505 or LCALC10_RS03470) and LCALC10_RS05215 and (LCALC10_RS03470 or LCALC10_RS00505 or LCALC10_RS08395)

18. L-arabinose transport via ABC system, EC 3.6.3.17
   L-arabinose [extracellular] + ATP [cytoplasm] + H2O [cytoplasm] → ADP [cytoplasm] + L-arabinose [cytoplasm] + H+ [cytoplasm] + phosphate [cytoplasm]
   Genes: LCALC10_RS09005 or LCALC10_RS09060

19. L-arginine transport via ABC system, EC 3.6.3.21
   L-arginine [extracellular] + ATP [cytoplasm] + H2O [cytoplasm] → ADP [cytoplasm] + L-arginine [cytoplasm] + H+ [cytoplasm] + phosphate [cytoplasm]
   Genes: 1051655.5.1341_30.peg or 1051655.5.2726_30.peg or 1051655.5.2781_30.peg

20. arsenobetaine transport in via ABC system
   Arsenobetaine [extracellular] + ATP [cytoplasm] + H2O [cytoplasm] → ADP [cytoplasm] + Arsenobetaine [cytoplasm] + H+ [cytoplasm] + phosphate [cytoplasm]
   Genes: unknown gene and LCALC10_RS03650 and LCALC10_RS03655

21. L-asparagine reversible transport via proton symport
   L-asparagine [extracellular] + H+ [extracellular] ⇌ L-asparagine [cytoplasm] + H+ [cytoplasm]

22. Biotin transport via ABC system
   ATP [cytoplasm] + Biotin [extracellular] + H2O [cytoplasm] → ADP [cytoplasm] + Biotin [cytoplasm] + H+ [cytoplasm] + phosphate [cytoplasm]

23. butanesulfonate transport via ABC system
   ATP [cytoplasm] + butanesulfonate [extracellular] + H2O [cytoplasm] → ADP [cytoplasm] + butanesulfonate [cytoplasm] + H+ [cytoplasm] + phosphate [cytoplasm]
   Genes: LCALC10_RS02285 and unknown gene and LCALC10_RS02290

24. Calcium transport via proton antiport, irreversible
   calcium(2+) [extracellular] + H+ [cytoplasm] → calcium(2+) [cytoplasm] + H+ [extracellular]

25. cadmium transport out via ABC system, EC 3.6.3.3, 3.6.3.46
   ATP [cytoplasm] + Cadmium [cytoplasm] + H2O [cytoplasm] → ADP [cytoplasm] + Cadmium [extracellular] + H+ [cytoplasm] + phosphate [cytoplasm]
   Genes: LCALC10_RS05290 or LCALC10_RS12850 or LCALC10_RS13085 or LCALC10_RS01050

26. cadmium transport out via antiport, reversible
   Cadmium [cytoplasm] + H+ [extracellular] + potassium [extracellular] ⇌ Cadmium [extracellular] + H+ [cytoplasm] + potassium [cytoplasm]
   Genes: LCALC10_RS01685

27. potassium transport via uniport reversible (facilitated diffusion)
   potassium [extracellular] ⇌ potassium [cytoplasm]

28. Zinc transport out via antiport
   H+ [extracellular] + potassium [extracellular] + Zinc [cytoplasm] ⇌ H+ [cytoplasm] + potassium [cytoplasm] + Zinc [extracellular]
   Genes: LCALC10_RS01685

29. zinc transport via ABC system, EC 3.6.3.5
   ATP [cytoplasm] + H2O [cytoplasm] + Zinc [extracellular] → ADP [cytoplasm] + H+ [cytoplasm] + phosphate [cytoplasm] + Zinc [cytoplasm]
   Genes: (LCALC10_RS02400 or LCALC10_RS02375) and (LCALC10_RS12290 or LCALC10_RS10790) and LCALC10_RS12285

30. cellobiose transport via PEPPyr PTS
   cellobiose [extracellular] + Phosphoenolpyruvate [cytoplasm] → 6-Phospho-beta-D-glucosyl-(1,4)-D-glucose [cytoplasm] + Pyruvate [cytoplasm]
   Genes: ((LCALC10_RS12000 or LCALC10_RS01290 or LCALC10_RS00975 or LCALC10_RS05125 or LCALC10_RS04070 or LCALC10_RS11250) and (LCALC10_RS05115 or LCALC10_RS04090 or LCALC10_RS01320 or LCALC10_RS00960 or LCALC10_RS08505 or LCALC10_RS11255)) or LCALC10_RS01315 or LCALC10_RS11245 or LCALC10_RS03295 or LCALC10_RS05110 or LCALC10_RS00965 or LCALC10_RS11995

31. L-cysteinylglycine transport via ABC system
   ATP [cytoplasm] + L-cysteinylglycine [extracellular] + H2O [cytoplasm] → ADP [cytoplasm] + L-cysteinylglycine [cytoplasm] + H+ [cytoplasm] + phosphate [cytoplasm]
   Genes: LCALC10_RS04145 or LCALC10_RS04650 or LCALC10_RS05920 or LCALC10_RS04635 or LCALC10_RS05930 or LCALC10_RS04135 or LCALC10_RS04645 or LCALC10_RS05915 or LCALC10_RS04140 or LCALC10_RS04625 or LCALC10_RS05935 or LCALC10_RS12600 or LCALC10_RS01060 or LCALC10_RS11970 or LCALC10_RS0113735 or LCALC10_RS04125

32. choline transport via ABC system
   ATP [cytoplasm] + Choline [extracellular] + H2O [cytoplasm] → ADP [cytoplasm] + Choline [cytoplasm] + H+ [cytoplasm] + phosphate [cytoplasm]
   Genes: LCALC10_RS13115 and LCALC10_RS13105 and LCALC10_RS13100 and LCALC10_RS13110

33. Choline ABC transport
   ATP [cytoplasm] + Choline sulfate [extracellular] + H2O [cytoplasm] → ADP [cytoplasm] + Choline sulfate [cytoplasm] + H+ [cytoplasm] + phosphate [cytoplasm]
   Genes: LCALC10_RS13110 and LCALC10_RS13100 and LCALC10_RS13105 and LCALC10_RS13115

34. citrate transport in via proton symport
   Citrate [extracellular] + H+ [extracellular] → Citrate [cytoplasm] + H+ [cytoplasm]
   Genes: WP_003579853.1

35. CO2 Transporter via Diffusion
   CO2 [extracellular] ⇌ CO2 [cytoplasm]

36. cobalt transport in/out via permease (no H+)
   Co2+ [cytoplasm] ⇌ Co2+ [extracellular]
   Genes: LCALC10_RS09410 or LCALC10_RS10345 or LCALC10_RS00360 or LCALC10_RS13250

37. L-carnitine transport via ABC system
   ATP [cytoplasm] + L-Carnitine [extracellular] + H2O [cytoplasm] → ADP [cytoplasm] + L-Carnitine [cytoplasm] + H+ [cytoplasm] + phosphate [cytoplasm]
   Genes: LCALC10_RS13115 and LCALC10_RS13105 and LCALC10_RS13100 and LCALC10_RS13110

38. Crotono-betaine ABC transport
   ATP [cytoplasm] + crotonobetaine [extracellular] + H2O [cytoplasm] → ADP [cytoplasm] + crotonobetaine [cytoplasm] + H+ [cytoplasm] + phosphate [cytoplasm]
   Genes: unknown gene and LCALC10_RS03650 and LCALC10_RS03655

39. L-cysteine reversible transport via proton symport
   L-cysteine [extracellular] + H+ [extracellular] ⇌ L-cysteine [cytoplasm] + H+ [cytoplasm]

40. D-Alanine Transport via Proton Symport
   D-alanine [extracellular] + H+ [extracellular] ⇌ D-alanine [cytoplasm] + H+ [cytoplasm]
   Genes: LCALC10_RS08810 or (unknown gene and LCALC10_RS08810)

41. Dextrin uptake via ABC transporter
   ATP [cytoplasm] + Dextrin [extracellular] + H2O [cytoplasm] → ADP [cytoplasm] + Dextrin [cytoplasm] + H+ [cytoplasm] + phosphate [cytoplasm]

42. Gemcitabine (2,2-difluorodeoxycytidine) Purine nucleoside ABC transporter
   ATP [cytoplasm] + Gemcitabine [extracellular] + H2O [cytoplasm] → ADP [cytoplasm] + Gemcitabine [cytoplasm] + H+ [cytoplasm] + phosphate [cytoplasm]

43. 2,2-Difluorodeoxyuridine export
   2,2-Difluorodeoxyuridine [cytoplasm] → 2,2-Difluorodeoxyuridine [extracellular]

44. Deoxyribose transport via ABC system
   ATP [cytoplasm] + 2-deoxy-D-ribose [extracellular] + H2O [cytoplasm] → ADP [cytoplasm] + 2-deoxy-D-ribose [cytoplasm] + H+ [cytoplasm] + phosphate [cytoplasm]
   Genes: LCALC10_RS11895 and LCALC10_RS11910 and LCALC10_RS11905 and LCALC10_RS11900

45. d_Serine transport via proton symport
   H+ [extracellular] + D-serine [extracellular] ⇌ H+ [cytoplasm] + D-serine [cytoplasm]
   Genes: LCALC10_RS08810

46. D-Lactate Transport via Proton Symport
   H+ [extracellular] + D-lactate [extracellular] ⇌ H+ [cytoplasm] + D-lactate [cytoplasm]

47. ethanesulfonate transport via ABC system
   ATP [cytoplasm] + ethanesulfonate [extracellular] + H2O [cytoplasm] → ADP [cytoplasm] + ethanesulfonate [cytoplasm] + H+ [cytoplasm] + phosphate [cytoplasm]
   Genes: LCALC10_RS02290 and LCALC10_RS02285 and unknown gene

48. ethanol reversible transport via proton symport
   Ethanol [extracellular] + H+ [extracellular] ⇌ Ethanol [cytoplasm] + H+ [cytoplasm]

49. iron (II) transport via ABC system
   ATP [cytoplasm] + Fe2+ [extracellular] + H2O [cytoplasm] → ADP [cytoplasm] + Fe2+ [cytoplasm] + H+ [cytoplasm] + phosphate [cytoplasm]
   Genes: WP_003605419.1 or LCALC10_RS04940

50. iron (III) transport via ABC system, EC 3.6.3.30
   ATP [cytoplasm] + Fe3+ [extracellular] + H2O [cytoplasm] → ADP [cytoplasm] + Fe3+ [cytoplasm] + H+ [cytoplasm] + phosphate [cytoplasm]

51. formate transport via diffusion
   Formate [extracellular] ⇌ Formate [cytoplasm]

52. D-fructose transport via PEP:Pyr PTS
   D-Fructose [extracellular] + Phosphoenolpyruvate [cytoplasm] → D-Fructose 1-phosphate [cytoplasm] + Pyruvate [cytoplasm]
   Genes: LCALC10_RS07140 and unknown gene and LCALC10_RS05215 and LCALC10_RS07140 and LCALC10_RS07140

53. Transport of D-Fructose via Uniport
   D-Fructose [extracellular] ⇌ D-Fructose [cytoplasm]

54. Galactitol transport via PEP:Pyr PTS
   galactitol [extracellular] + Phosphoenolpyruvate [cytoplasm] → Galactitol 1-phosphate [cytoplasm] + Pyruvate [cytoplasm]
   Genes: LCALC10_RS05215 and LCALC10_RS01340 and (LCALC10_RS01265 or LCALC10_RS01335) and (LCALC10_RS01275 or LCALC10_RS01345) and unknown gene

55. D-glucosamine transport via PEP:Pyr PTS
   D-Glucosamine [extracellular] + Phosphoenolpyruvate [cytoplasm] → D-Glucosamine 6-phosphate [cytoplasm] + Pyruvate [cytoplasm]
   Genes: LCALC10_RS05215 and unknown gene

56. gbbtn[c] ABC transport
   ATP [cytoplasm] + gamma-butyrobetaine [extracellular] + H2O [cytoplasm] → ADP [cytoplasm] + gamma-butyrobetaine [cytoplasm] + H+ [cytoplasm] + phosphate [cytoplasm]
   Genes: unknown gene and LCALC10_RS03650 and LCALC10_RS03655

57. D-glucose transport via ABC system, EC 3.6.3.17
   ATP [cytoplasm] + D-glucose [extracellular] + H2O [cytoplasm] → ADP [cytoplasm] + D-glucose [cytoplasm] + H+ [cytoplasm] + phosphate [cytoplasm]
   Genes: LCALC10_RS09005 or LCALC10_RS09060

58. D-glucose transport via PEP:Pyr PTS
   D-glucose [extracellular] + Phosphoenolpyruvate [cytoplasm] → D-Glucose 6-phosphate [cytoplasm] + Pyruvate [cytoplasm]
   Genes: unknown genes and LCALC10_RS05215 and unknown genes or (LCALC10_RS01180 and LCALC10_RS01180)

59. L-glutamine transport via ABC system, EC 3.6.3.21
   ATP [cytoplasm] + L-glutamine [extracellular] + H2O [cytoplasm] → ADP [cytoplasm] + L-glutamine [cytoplasm] + H+ [cytoplasm] + phosphate [cytoplasm]
   Genes: 1051655.5.1958_25.peg or 1051655.5.2792_24.peg

60. L-glutamate transport via proton symport, reversible
   L-glutamate [extracellular] + H+ [extracellular] ⇌ L-glutamate [cytoplasm] + H+ [cytoplasm]

61. Glycyl-L-asparagine transport via ABC system
   ATP [cytoplasm] + Glycyl-L-asparagine [extracellular] + H2O [cytoplasm] → ADP [cytoplasm] + Glycyl-L-asparagine [cytoplasm] + H+ [cytoplasm] + phosphate [cytoplasm]
   Genes: LCALC10_RS05920 or LCALC10_RS04650 or LCALC10_RS04145 or LCALC10_RS05930 or LCALC10_RS04635 or LCALC10_RS04135 or LCALC10_RS04140 or LCALC10_RS04645 or LCALC10_RS05915 or LCALC10_RS04625 or LCALC10_RS05935 or LCALC10_RS12600 or LCALC10_RS01060 or LCALC10_RS11970 or LCALC10_RS0113735 or LCALC10_RS04125

62. Glycyl-L-aspartate transport via ABC system
   ATP [cytoplasm] + Glycyl-L-aspartate [extracellular] + H2O [cytoplasm] → ADP [cytoplasm] + Glycyl-L-aspartate [cytoplasm] + H+ [cytoplasm] + phosphate [cytoplasm]
   Genes: LCALC10_RS04145 or LCALC10_RS04650 or LCALC10_RS05920 or LCALC10_RS04635 or LCALC10_RS05930 or LCALC10_RS04135 or LCALC10_RS04140 or LCALC10_RS04645 or LCALC10_RS05915 or LCALC10_RS04125 or LCALC10_RS11970 or LCALC10_RS0113735 or LCALC10_RS04625 or LCALC10_RS05935 or LCALC10_RS12600 or LCALC10_RS01060

63. Glycine betaine transport via ABC system
   ATP [cytoplasm] + glycine betaine [extracellular] + H2O [cytoplasm] → ADP [cytoplasm] + glycine betaine [cytoplasm] + H+ [cytoplasm] + phosphate [cytoplasm]
   Genes: (LCALC10_RS03650 and unknown gene and LCALC10_RS03655) or LCALC10_RS01500 or LCALC10_RS01495 or LCALC10_RS03650

64. sn-Glycerol 3-phosphate transport via ABC system, EC 3.6.3.20
   ATP [cytoplasm] + Glycerol 3-phosphate [extracellular] + H2O [cytoplasm] → ADP [cytoplasm] + Glycerol 3-phosphate [cytoplasm] + H+ [cytoplasm] + phosphate [cytoplasm]
   Genes: LCALC10_RS09020 or LCALC10_RS00755

65. Gly-Cys ABC transporter
   ATP [cytoplasm] + Gly-Cys [extracellular] + H2O [cytoplasm] → ADP [cytoplasm] + Gly-Cys [cytoplasm] + H+ [cytoplasm] + phosphate [cytoplasm]
   Genes: LCALC10_RS04145 or LCALC10_RS04650 or LCALC10_RS05920 or LCALC10_RS04135 or LCALC10_RS05930 or LCALC10_RS04635 or LCALC10_RS04140 or LCALC10_RS04645 or LCALC10_RS05915 or LCALC10_RS0113735 or LCALC10_RS11970 or LCALC10_RS04625 or LCALC10_RS05935 or LCALC10_RS01060 or LCALC10_RS12600 or LCALC10_RS04125

66. Glycerol Transport via Channel
   Glycerol [cytoplasm] ⇌ Glycerol [extracellular]
   Genes: LCALC10_RS10710 or WP_003577949.1 or LCALC10_RS10060

67. Glycyl-L-glutamine transport via ABC system
   ATP [cytoplasm] + Glycyl-L-glutamine [extracellular] + H2O [cytoplasm] → ADP [cytoplasm] + Glycyl-L-glutamine [cytoplasm] + H+ [cytoplasm] + phosphate [cytoplasm]
   Genes: LCALC10_RS05920 or LCALC10_RS04650 or LCALC10_RS04145 or LCALC10_RS04135 or LCALC10_RS05930 or LCALC10_RS04635 or LCALC10_RS04140 or LCALC10_RS05915 or LCALC10_RS04645 or LCALC10_RS04125 or LCALC10_RS01060 or LCALC10_RS12600 or LCALC10_RS05935 or LCALC10_RS04625 or LCALC10_RS11970 or LCALC10_RS0113735

68. Glycyl-L-glutamate transport via ABC system
   ATP [cytoplasm] + Glycyl-L-glutamate [extracellular] + H2O [cytoplasm] → ADP [cytoplasm] + Glycyl-L-glutamate [cytoplasm] + H+ [cytoplasm] + phosphate [cytoplasm]
   Genes: LCALC10_RS04145 or LCALC10_RS04650 or LCALC10_RS05920 or LCALC10_RS04135 or LCALC10_RS04635 or LCALC10_RS05930 or LCALC10_RS04645 or LCALC10_RS05915 or LCALC10_RS04140 or LCALC10_RS04125 or LCALC10_RS11970 or LCALC10_RS0113735 or LCALC10_RS04625 or LCALC10_RS05935 or LCALC10_RS01060 or LCALC10_RS12600

69. Transport of Glycylleucine by the Apical Pept1 Amino Acid Transporters
   Glycylleucine [extracellular] + H+ [extracellular] → Glycylleucine [cytoplasm] + H+ [cytoplasm]
   Genes: LCALC10_RS04650 or LCALC10_RS04145 or LCALC10_RS05920 or LCALC10_RS04635 or LCALC10_RS05930 or LCALC10_RS04135 or LCALC10_RS04645 or LCALC10_RS05915 or LCALC10_RS04140 or LCALC10_RS11970 or LCALC10_RS0113735 or LCALC10_RS04625 or LCALC10_RS05935 or LCALC10_RS12600 or LCALC10_RS01060 or LCALC10_RS04125

70. Glycyl-L-methionine transport via ABC system
   ATP [cytoplasm] + Glycyl-L-methionine [extracellular] + H2O [cytoplasm] → ADP [cytoplasm] + Glycyl-L-methionine [cytoplasm] + H+ [cytoplasm] + phosphate [cytoplasm]
   Genes: LCALC10_RS05920 or LCALC10_RS04145 or LCALC10_RS04650 or LCALC10_RS04135 or LCALC10_RS04635 or LCALC10_RS05930 or LCALC10_RS04645 or LCALC10_RS05915 or LCALC10_RS04140 or LCALC10_RS04125 or LCALC10_RS05935 or LCALC10_RS04625 or LCALC10_RS01060 or LCALC10_RS12600 or LCALC10_RS0113735 or LCALC10_RS11970

71. Glycyl-L-phenylalanine transport via ABC system
   ATP [cytoplasm] + Glycylphenylalanine [extracellular] + H2O [cytoplasm] → ADP [cytoplasm] + Glycylphenylalanine [cytoplasm] + H+ [cytoplasm] + phosphate [cytoplasm]
   Genes: LCALC10_RS05920 or LCALC10_RS04650 or LCALC10_RS04145 or LCALC10_RS04635 or LCALC10_RS05930 or LCALC10_RS04135 or LCALC10_RS04645 or LCALC10_RS05915 or LCALC10_RS04140 or LCALC10_RS05935 or LCALC10_RS04625 or LCALC10_RS01060 or LCALC10_RS12600 or LCALC10_RS0113735 or LCALC10_RS11970 or LCALC10_RS04125

72. Glycyl-L-proline transport via ABC system
   ATP [cytoplasm] + Glycylproline [extracellular] + H2O [cytoplasm] → ADP [cytoplasm] + Glycylproline [cytoplasm] + H+ [cytoplasm] + phosphate [cytoplasm]
   Genes: LCALC10_RS04145 or LCALC10_RS04650 or LCALC10_RS05920 or LCALC10_RS04635 or LCALC10_RS05930 or LCALC10_RS04135 or LCALC10_RS05915 or LCALC10_RS04645 or LCALC10_RS04140 or LCALC10_RS04125 or LCALC10_RS0113735 or LCALC10_RS11970 or LCALC10_RS12600 or LCALC10_RS01060 or LCALC10_RS04625 or LCALC10_RS05935

73. Glycyl-L-tyrosine transport via ABC system
   ATP [cytoplasm] + Glycyl-L-tyrosine [extracellular] + H2O [cytoplasm] → ADP [cytoplasm] + Glycyl-L-tyrosine [cytoplasm] + H+ [cytoplasm] + phosphate [cytoplasm]
   Genes: LCALC10_RS05920 or LCALC10_RS04145 or LCALC10_RS04650 or LCALC10_RS04135 or LCALC10_RS05930 or LCALC10_RS04635 or LCALC10_RS05915 or LCALC10_RS04645 or LCALC10_RS04140 or LCALC10_RS04125 or LCALC10_RS05935 or LCALC10_RS04625 or LCALC10_RS12600 or LCALC10_RS01060 or LCALC10_RS11970 or LCALC10_RS0113735